Nucleotide metabolism - Bacillus bombysepticus
KEGG pathway bby01232
Organism: Bacillus bombysepticus (Prokaryotes > Bacteria > Bacilli > Bacillus)
Genes are placed on KEGG's reference pathway by orthology. The organism may not use every step.
Class: Pathway map

Deoxyribonucleotide biosynthesis, ADP/GDP/CDP/UDP => dATP/dGTP/dCTP/dUTP (module M00053, complete in this genome):
(1) ADP => dADP. dADP + Thioredoxin disulfide + H2O <=> Thioredoxin + ADP (R02017, EC 1.17.4.1). Catalysed by ribonucleoside-diphosphate reductase alpha chain: CY96_05935; ribonucleoside-diphosphate reductase beta chain: CY96_05940.
(2) dADP <=> dATP. ATP + dADP <=> ADP + dATP (R01137, EC 2.7.4.6). Catalysed by nucleoside-diphosphate kinase: CY96_06745.
(3) New starting compound: GDP => dGDP. dGDP + Thioredoxin disulfide + H2O <=> GDP + Thioredoxin (R02019, EC 1.17.4.1). Catalysed by ribonucleoside-diphosphate reductase alpha chain: CY96_05935; ribonucleoside-diphosphate reductase beta chain: CY96_05940.
(4) dGDP <=> dGTP. ATP + dGDP <=> ADP + dGTP (R01857, EC 2.7.4.6). Catalysed by nucleoside-diphosphate kinase: CY96_06745.
(5) New starting compound: CDP => dCDP. dCDP + Thioredoxin disulfide + H2O <=> Thioredoxin + CDP (R02024, EC 1.17.4.1). Catalysed by ribonucleoside-diphosphate reductase alpha chain: CY96_05935; ribonucleoside-diphosphate reductase beta chain: CY96_05940.
(6) dCDP <=> dCTP. ATP + dCDP <=> ADP + dCTP (R02326, EC 2.7.4.6). Catalysed by nucleoside-diphosphate kinase: CY96_06745.
(7) New starting compound: UDP <=> dUDP. dUDP + Thioredoxin disulfide + H2O <=> Thioredoxin + UDP (R02018, EC 1.17.4.1). Catalysed by ribonucleoside-diphosphate reductase alpha chain: CY96_05935; ribonucleoside-diphosphate reductase beta chain: CY96_05940.
(8) dUDP <=> dUTP. ATP + dUDP <=> ADP + dUTP (R02331, EC 2.7.4.6). Catalysed by nucleoside-diphosphate kinase: CY96_06745.

Guanine ribonucleotide biosynthesis, IMP => GDP,GTP (module M00050, complete in this genome):
(1) IMP => Xanthosine 5'-phosphate. IMP + NAD+ + H2O <=> Xanthosine 5'-phosphate + NADH + H+ (R01130, EC 1.1.1.205). Catalysed by IMP dehydrogenase: CY96_26635.
(2) Xanthosine 5'-phosphate => GMP. ATP + Xanthosine 5'-phosphate + Ammonia <=> AMP + Diphosphate + GMP (R01230, EC 6.3.5.2). Catalysed by GMP synthase (glutamine-hydrolysing): CY96_00600. Alternatively: ATP + Xanthosine 5'-phosphate + L-Glutamine + H2O <=> AMP + Diphosphate + GMP + L-Glutamate (R01231, EC 6.3.5.2). Catalysed by GMP synthase (glutamine-hydrolysing): CY96_00600.
(3) GMP <=> GDP. ATP + GMP <=> ADP + GDP (R00332, EC 2.7.4.8). Catalysed by guanylate kinase: CY96_18435.
(4) GDP <=> GTP. ATP + GDP <=> ADP + GTP (R00330, EC 2.7.4.6). Catalysed by nucleoside-diphosphate kinase: CY96_06745.

Pyrimidine ribonucleotide biosynthesis, UMP => UDP/UTP,CDP/CTP (module M00052, complete in this genome):
(1) UMP <=> UDP. ATP + UMP <=> ADP + UDP (R00158, EC 2.7.4.22). Catalysed by uridylate kinase: pyrH (CY96_08170), pyrH (CY96_18200).
(2) UDP <=> UTP. ATP + UDP <=> ADP + UTP (R00156, EC 2.7.4.6). Catalysed by nucleoside-diphosphate kinase: CY96_06745.
(3) UTP => CTP. ATP + UTP + Ammonia <=> ADP + Orthophosphate + CTP (R00571, EC 6.3.4.2). Catalysed by CTP synthase: CY96_25820. Alternatively: ATP + UTP + L-Glutamine + H2O <=> ADP + Orthophosphate + CTP + L-Glutamate (R00573, EC 6.3.4.2). Catalysed by CTP synthase: CY96_25820.
(4) CTP <=> CDP. ATP + CDP <=> ADP + CTP (R00570, EC 2.7.4.6). Catalysed by nucleoside-diphosphate kinase: CY96_06745.

Adenine ribonucleotide biosynthesis, IMP => ADP,ATP (module M00049, complete in this genome):
(1) IMP => N6-(1,2-Dicarboxyethyl)-AMP. GTP + IMP + L-Aspartate <=> GDP + Orthophosphate + N6-(1,2-Dicarboxyethyl)-AMP (R01135, EC 6.3.4.4). Catalysed by adenylosuccinate synthase: CY96_26475.
(2) N6-(1,2-Dicarboxyethyl)-AMP => AMP. N6-(1,2-Dicarboxyethyl)-AMP <=> Fumarate + AMP (R01083, EC 4.3.2.2). Catalysed by adenylosuccinate lyase: CY96_00790.
(3) AMP <=> ADP. ATP + AMP <=> 2 ADP (R00127, EC 2.7.4.3). Catalysed by adenylate kinase: CY96_27265.
(4) ADP <=> ATP. ATP + NDP <=> ADP + Nucleoside triphosphate (R00331, EC 2.7.4.6). Catalysed by nucleoside-diphosphate kinase: CY96_06745.

Pyrimidine deoxyribonucleotide biosynthesis, UDP => dTTP (module M00938, partly present):
(1) UDP <=> dUDP. Reaction R02018 (CY96_05935, CY96_05940), as in step 7 of module M00053.
(2) dUDP <=> dUTP. Reaction R02331 (CY96_06745), as in step 8 of module M00053.
(3) dUTP => dUMP. Reaction R02100. No gene is listed for this step.
(4) dUMP => dTMP. dUMP + 5,10-Methylenetetrahydrofolate <=> Dihydrofolate + dTMP (R02101, EC 2.1.1.45). Catalysed by thymidylate synthase: CY96_10085.
(5) dTMP => dTDP. ATP + dTMP <=> ADP + dTDP (R02094, EC 2.7.4.9). Catalysed by dTMP kinase: CY96_26740.
(6) dTDP <=> dTTP. ATP + dTDP <=> ADP + dTTP (R02093, EC 2.7.4.6). Catalysed by nucleoside-diphosphate kinase: CY96_06745.

Adenine ribonucleotide degradation, AMP => Urate (module M00958, partly present):
(1) AMP => IMP. Reaction R00181. No gene is listed for this step.
(2) IMP => Inosine. IMP + H2O <=> Inosine + Orthophosphate (R01126, EC 3.1.3.5). Catalysed by 5'-nucleotidase: CY96_19595, CY96_24075; 5'-nucleotidase / UDP-sugar diphosphatase: CY96_14560.
(3) From the substrate of step 1: AMP => Adenosine. AMP + H2O <=> Adenosine + Orthophosphate (R00183, EC 3.1.3.5). Catalysed by 5'-nucleotidase: CY96_19595, CY96_24075; 5'-nucleotidase / UDP-sugar diphosphatase: CY96_14560.
(4) Adenosine => Inosine. Adenosine + H2O <=> Inosine + Ammonia (R01560, EC 3.5.4.4). Catalysed by purine-nucleoside/S-methyl-5'-thioadenosine phosphorylase / adenosine deaminase: CY96_18580.
(5) Inosine <=> Hypoxanthine. Inosine + Orthophosphate <=> Hypoxanthine + alpha-D-Ribose 1-phosphate (R01863, EC 2.4.2.1). Catalysed by purine-nucleoside phosphorylase: CY96_19525; purine-nucleoside phosphorylase: CY96_06485; purine-nucleoside/S-methyl-5'-thioadenosine phosphorylase / adenosine deaminase: CY96_18580.
(6) Hypoxanthine => Xanthine. Reaction R01768 or R01769. No gene is listed for this step.
(7) Xanthine => Urate. Reaction R02103 or R02107. No gene is listed for this step.

Guanine ribonucleotide degradation, GMP => Urate (module M00959, partly present):
(1) GMP => Guanosine. GMP + H2O <=> Guanosine + Orthophosphate (R01227, EC 3.1.3.5). Catalysed by 5'-nucleotidase: CY96_19595, CY96_24075; 5'-nucleotidase / UDP-sugar diphosphatase: CY96_14560.
(2) Guanosine <=> Guanine. Guanosine + Orthophosphate <=> Guanine + alpha-D-Ribose 1-phosphate (R02147, EC 2.4.2.1). Catalysed by purine-nucleoside phosphorylase: CY96_19525; purine-nucleoside phosphorylase: CY96_06485; purine-nucleoside/S-methyl-5'-thioadenosine phosphorylase / adenosine deaminase: CY96_18580.
(3) Guanine => Xanthine. Reaction R01676. No gene is listed for this step.
(4) Xanthine => Urate. Reaction R02103 or R02107. No gene is listed for this step.

Further reactions:
* Adenine <=> AMP. AMP + Diphosphate <=> Adenine + 5-Phospho-alpha-D-ribose 1-diphosphate (R00190, EC 2.4.2.7). Catalysed by adenine phosphoribosyltransferase: CY96_21225.
* Adenine => Hypoxanthine. Adenine + H2O <=> Hypoxanthine + Ammonia (R01244, EC 3.5.4.2). Catalysed by adenine deaminase: CY96_13905.
* Hypoxanthine => IMP. IMP + Diphosphate <=> Hypoxanthine + 5-Phospho-alpha-D-ribose 1-diphosphate (R01132, EC 2.4.2.8). Catalysed by hypoxanthine phosphoribosyltransferase: CY96_23260, CY96_26920.
* GMP => IMP. IMP + Ammonia + NADP+ <=> GMP + NADPH + H+ (R01134, EC 1.7.1.7). Catalysed by GMP reductase: CY96_26385.
* Deoxyguanosine => dGMP. ATP + Deoxyguanosine <=> ADP + dGMP (R01967, EC 2.7.1.113). Catalysed by deoxyguanosine kinase: CY96_26675.
* dGMP => Deoxyguanosine. dGMP + H2O <=> Deoxyguanosine + Orthophosphate (R01968, EC 3.1.3.5). Catalysed by 5'-nucleotidase: CY96_19595, CY96_24075; 5'-nucleotidase / UDP-sugar diphosphatase: CY96_14560.
* Deoxyguanosine <=> Guanine. Deoxyguanosine + Orthophosphate <=> Guanine + 2-Deoxy-D-ribose 1-phosphate (R01969, EC 2.4.2.1). Catalysed by purine-nucleoside phosphorylase: CY96_19525; purine-nucleoside phosphorylase: CY96_06485.
* Guanine => GMP. GMP + Diphosphate <=> Guanine + 5-Phospho-alpha-D-ribose 1-diphosphate (R01229, EC 2.4.2.22, 2.4.2.8). Catalysed by hypoxanthine phosphoribosyltransferase: CY96_23260, CY96_26920; xanthine phosphoribosyltransferase: CY96_07000.
* dGMP <=> dGDP. ATP + dGMP <=> ADP + dGDP (R02090, EC 2.7.4.8). Catalysed by guanylate kinase: CY96_18435.
* Uracil => UMP. UMP + Diphosphate <=> Uracil + 5-Phospho-alpha-D-ribose 1-diphosphate (R00966, EC 2.4.2.9). Catalysed by uracil phosphoribosyltransferase: upp (CY96_25685); pyrimidine operon attenuation protein / uracil phosphoribosyltransferase: CY96_18530.
* UMP => Uridine. UMP + H2O <=> Uridine + Orthophosphate (R00963, EC 3.1.3.5). Catalysed by 5'-nucleotidase: CY96_19595, CY96_24075; 5'-nucleotidase / UDP-sugar diphosphatase: CY96_14560.
* Uridine => UMP. ATP + Uridine <=> ADP + UMP (R00964, EC 2.7.1.48). Catalysed by uridine kinase: CY96_11530, CY96_13795, CY96_14090, CY96_14770, CY96_21080.
* Uridine => UMP. GTP + Uridine <=> GDP + UMP (R00968, EC 2.7.1.48). Catalysed by uridine kinase: CY96_11530, CY96_13795, CY96_14090, CY96_14770, CY96_21080.
* Uridine <=> Uracil. Uridine + Orthophosphate <=> Uracil + alpha-D-Ribose 1-phosphate (R01876, EC 2.4.2.2). Catalysed by pyrimidine-nucleoside phosphorylase: deoA (CY96_08565), deoA (CY96_19520).
* CMP => Cytidine. CMP + H2O <=> Cytidine + Orthophosphate (R00511, EC 3.1.3.5). Catalysed by 5'-nucleotidase: CY96_19595, CY96_24075; 5'-nucleotidase / UDP-sugar diphosphatase: CY96_14560.
* Cytidine => CMP. ATP + Cytidine <=> ADP + CMP (R00513, EC 2.7.1.48). Catalysed by uridine kinase: CY96_11530, CY96_13795, CY96_14090, CY96_14770, CY96_21080.
* CMP <=> CDP. ATP + CMP <=> ADP + CDP (R00512, EC 2.7.4.25). Catalysed by CMP/dCMP kinase: CY96_06655.
* Cytidine => CMP. GTP + Cytidine <=> GDP + CMP (R00517, EC 2.7.1.48). Catalysed by uridine kinase: CY96_11530, CY96_13795, CY96_14090, CY96_14770, CY96_21080.
* Cytidine => Uridine. Cytidine + H2O <=> Uridine + Ammonia (R01878, EC 3.5.4.5). Catalysed by cytidine deaminase: CY96_08570, CY96_20685.
* Cytidine <=> Cytosine. Cytidine + Orthophosphate <=> Cytosine + alpha-D-Ribose 1-phosphate (R02296, EC 2.4.2.2). Catalysed by pyrimidine-nucleoside phosphorylase: deoA.
* dCMP => dUMP. dCMP + H2O <=> dUMP + Ammonia (R01663, EC 3.5.4.12). Catalysed by dCMP deaminase: CY96_20810.
* dUMP => dUDP. ATP + dUMP <=> ADP + dUDP (R02098, EC 2.7.4.9). Catalysed by dTMP kinase: CY96_26740.
* dUMP => Deoxyuridine. dUMP + H2O <=> Deoxyuridine + Orthophosphate (R02102, EC 3.1.3.5). Catalysed by 5'-nucleotidase: CY96_19595, CY96_24075; 5'-nucleotidase / UDP-sugar diphosphatase: CY96_14560.
* Deoxyuridine => dUMP. ATP + Deoxyuridine <=> ADP + dUMP (R02099, EC 2.7.1.21). Catalysed by thymidine kinase: CY96_25765.
* dCMP => Deoxycytidine. dCMP + H2O <=> Deoxycytidine + Orthophosphate (R01664, EC 3.1.3.5). Catalysed by 5'-nucleotidase: CY96_19595, CY96_24075; 5'-nucleotidase / UDP-sugar diphosphatase: CY96_14560.
* Deoxycytidine => dCMP. ATP + Deoxycytidine <=> ADP + dCMP (R01666, EC 2.7.1.74). Catalysed by deoxyadenosine/deoxycytidine kinase: CY96_26670.
* dCMP <=> dCDP. ATP + dCMP <=> ADP + dCDP (R01665, EC 2.7.4.25). Catalysed by CMP/dCMP kinase: CY96_06655.
* Deoxycytidine => Deoxyuridine. Deoxycytidine + H2O <=> Deoxyuridine + Ammonia (R02485, EC 3.5.4.5). Catalysed by cytidine deaminase: CY96_08570, CY96_20685.
* dTMP => Thymidine. dTMP + H2O <=> Thymidine + Orthophosphate (R01569, EC 3.1.3.5). Catalysed by 5'-nucleotidase: CY96_19595, CY96_24075; 5'-nucleotidase / UDP-sugar diphosphatase: CY96_14560.
* Thymidine => dTMP. ATP + Thymidine <=> ADP + dTMP (R01567, EC 2.7.1.21). Catalysed by thymidine kinase: CY96_25765.
* Thymidine <=> Thymine. Thymidine + Orthophosphate <=> Thymine + 2-Deoxy-D-ribose 1-phosphate (R01570, EC 2.4.2.2). Catalysed by pyrimidine-nucleoside phosphorylase: deoA.
* dTTP => dTMP. dTTP + H2O <=> dTMP + Diphosphate (R11323, EC 3.6.1.-). Catalysed by nucleoside triphosphate pyrophosphatase: CY96_21455.
* Inosine => Hypoxanthine. Inosine + H2O <=> Hypoxanthine + D-Ribose (R01770, EC 3.2.2.1). Catalysed by purine nucleosidase: CY96_13240, CY96_16750, CY96_24665, CY96_29130.
* Adenosine => Adenine. Adenosine + H2O <=> Adenine + D-Ribose (R01245, EC 3.2.2.1). Catalysed by purine nucleosidase: CY96_13240, CY96_16750, CY96_24665, CY96_29130.
* Adenosine <=> Adenine. Adenosine + Orthophosphate <=> Adenine + alpha-D-Ribose 1-phosphate (R01561, EC 2.4.2.1). Catalysed by purine-nucleoside phosphorylase: CY96_19525; purine-nucleoside phosphorylase: CY96_06485; purine-nucleoside/S-methyl-5'-thioadenosine phosphorylase / adenosine deaminase: CY96_18580.
* Xanthine => Xanthosine 5'-phosphate. Xanthosine 5'-phosphate + Diphosphate <=> Xanthine + 5-Phospho-alpha-D-ribose 1-diphosphate (R02142, EC 2.4.2.22, 2.4.2.8). Catalysed by hypoxanthine phosphoribosyltransferase: CY96_23260, CY96_26920; xanthine phosphoribosyltransferase: CY96_07000.
* Xanthosine 5'-phosphate => Xanthosine. Xanthosine 5'-phosphate + H2O <=> Xanthosine + Orthophosphate (R02719, EC 3.1.3.5). Catalysed by 5'-nucleotidase: CY96_19595, CY96_24075; 5'-nucleotidase / UDP-sugar diphosphatase: CY96_14560.
* Xanthosine => Xanthine. Xanthosine + H2O <=> Xanthine + D-Ribose (R02143, EC 3.2.2.1). Catalysed by purine nucleosidase: CY96_13240, CY96_16750, CY96_24665, CY96_29130.
* Xanthosine <=> Xanthine. Xanthosine + Orthophosphate <=> Xanthine + alpha-D-Ribose 1-phosphate (R02297, EC 2.4.2.1). Catalysed by purine-nucleoside phosphorylase: CY96_19525; purine-nucleoside phosphorylase: CY96_06485.
* ATP => dATP. ATP + Formate <=> dATP + CO2 + H2O (R11634, EC 1.1.98.6). Catalysed by ribonucleoside-triphosphate reductase (formate): CY96_17000.
* GTP => dGTP. GTP + Formate <=> dGTP + CO2 + H2O (R11633, EC 1.1.98.6). Catalysed by ribonucleoside-triphosphate reductase (formate): CY96_17000.
* UTP => UMP. UTP + H2O <=> UMP + Diphosphate (R00662, EC 3.6.1.-). Catalysed by nucleoside triphosphate pyrophosphatase: CY96_21455.
* UTP => dUTP. UTP + Formate <=> dUTP + CO2 + H2O (R11635, EC 1.1.98.6). Catalysed by ribonucleoside-triphosphate reductase (formate): CY96_17000.
* CTP => CMP. CTP + H2O <=> CMP + Diphosphate (R00515, EC 3.6.1.-). Catalysed by nucleoside triphosphate pyrophosphatase: CY96_21455.
* CTP => dCTP. CTP + Formate <=> dCTP + CO2 + H2O (R11636, EC 1.1.98.6). Catalysed by ribonucleoside-triphosphate reductase (formate): CY96_17000.
* Guanosine => Guanine. Guanosine + H2O <=> Guanine + D-Ribose (R01677, EC 3.2.2.1). Catalysed by purine nucleosidase: CY96_13240, CY96_16750, CY96_24665, CY96_29130.
* XTP => Xanthosine 5'-phosphate. XTP + H2O <=> Xanthosine 5'-phosphate + Diphosphate (R02720, EC 3.6.1.66). Catalysed by XTP/dITP diphosphohydrolase: CY96_21610.
* dIDP <=> dITP. ATP + dIDP <=> ADP + dITP (R03530, EC 2.7.4.6). Catalysed by nucleoside-diphosphate kinase: CY96_06745.
* dITP => 2'-Deoxyinosine 5'-phosphate. dITP + H2O <=> 2'-Deoxyinosine 5'-phosphate + Diphosphate (R03531, EC 3.6.1.66). Catalysed by XTP/dITP diphosphohydrolase: CY96_21610.
* 2'-Deoxyinosine 5'-phosphate => Deoxyinosine. 2'-Deoxyinosine 5'-phosphate + H2O <=> Deoxyinosine + Orthophosphate (R12958, EC 3.1.3.5). Catalysed by 5'-nucleotidase: CY96_19595, CY96_24075; 5'-nucleotidase / UDP-sugar diphosphatase: CY96_14560.
* Deoxyinosine <=> Hypoxanthine. Deoxyinosine + Orthophosphate <=> Hypoxanthine + 2-Deoxy-D-ribose 1-phosphate (R02748, EC 2.4.2.1). Catalysed by purine-nucleoside phosphorylase: CY96_19525; purine-nucleoside phosphorylase: CY96_06485.
* XTP => XDP. XTP + H2O <=> XDP + Orthophosphate (R12589, EC 3.6.1.73). Catalysed by inosine/xanthosine triphosphatase: yjjX (CY96_22635).
* ITP => IDP. ITP + H2O <=> IDP + Orthophosphate (R00719, EC 3.6.1.73). Catalysed by inosine/xanthosine triphosphatase: yjjX.
* IDP <=> ITP. ATP + IDP <=> ADP + ITP (R00722, EC 2.7.4.6). Catalysed by nucleoside-diphosphate kinase: CY96_06745.
* dAMP <=> dADP. ATP + dAMP <=> ADP + dADP (R01547, EC 2.7.4.3). Catalysed by adenylate kinase: CY96_27265.
* dAMP => Deoxyadenosine. dAMP + H2O <=> Deoxyadenosine + Orthophosphate (R02088, EC 3.1.3.5). Catalysed by 5'-nucleotidase: CY96_19595, CY96_24075; 5'-nucleotidase / UDP-sugar diphosphatase: CY96_14560.
* Deoxyadenosine => dAMP. ATP + Deoxyadenosine <=> ADP + dAMP (R02089, EC 2.7.1.76). Catalysed by deoxyadenosine/deoxycytidine kinase: CY96_26670.
* Deoxyadenosine <=> Adenine. Deoxyadenosine + Orthophosphate <=> Adenine + 2-Deoxy-D-ribose 1-phosphate (R02557, EC 2.4.2.1). Catalysed by purine-nucleoside phosphorylase: CY96_19525; purine-nucleoside phosphorylase: CY96_06485.

Modules complete in this genome:
* Adenine ribonucleotide biosynthesis, IMP => ADP,ATP (M00049)
* Guanine ribonucleotide biosynthesis, IMP => GDP,GTP (M00050)
* Pyrimidine ribonucleotide biosynthesis, UMP => UDP/UTP,CDP/CTP (M00052)
* Deoxyribonucleotide biosynthesis, ADP/GDP/CDP/UDP => dATP/dGTP/dCTP/dUTP (M00053)
